AGORA 1.03 Bacillus atrophaeus ATCC 49822-1, a genome-scale metabolic model of Bacillus atrophaeus ATCC 49822-1: subsystems with one or two reactions

- 2-Hydroxymuconate <=> 4-Oxalocrotonate in the cytosol. 4-oxalocrotonate tautomerase, encoded by g.3133.peg.4038 or g.3133.peg.1776.
- 5-Oxo-4,5-dihydrofuran-2-acetate + H2O => 3-Oxoadipate + H+ in the cytosol. 3-oxoadipate enol-lactone hydrolase (EC 3.1.1.24), encoded by g.3133.peg.1469.
Subsystem: Benzoate degradation

- 4-hydroxybenzoate + H+ <=> CO2 + Phenol in the cytosol. 4 hydroxybenzoate carboxy lyase phenol forming, encoded by g.3133.peg.2462.
- 4-nitrophenyl phosphate(2-) + H2O => H+ + phosphate + 4-Hydroxynitrobenzene, p-Nitrophenol in the cytosol. 4-Nitrophenyl phosphate phosphohydrolase, encoded by g.3133.peg.3671 or g.3133.peg.3854.
Subsystem: Aminobenzoate degradation

- D-arabino-6-Phospho-hex-3-ulose <=> D-Fructose 6-phosphate in the cytosol. 6-phospho-3-hexuloisomerase, encoded by g.3133.peg.2722.
- (2R)-O-phospho-3-sulfolactic acid <=> H+ + Phosphoenolpyruvate + Sulfite in the cytosol. (2R)-O-phospho-3-sulfolactate sulfo-lyase, encoded by g.3133.peg.2738.
Subsystem: Methane metabolism

- NG,NG-Dimethyl-L-arginine + H2O <=> L-citrulline + Dimethylamine in the cytosol. NG,NG-Dimethyl-L-arginine dimethylamidohydrolase, encoded by g.3133.peg.1950.
- H2O + Peptide-L-methionine + Oxidized thioredoxin <=> Peptide-L-methionine (R)-S-oxide + Reduced thioredoxin in the cytosol. Peptide-methionine thioredoxin-disulfide S-oxidoreductase, encoded by g.3133.peg.1617.
Subsystem: Others

- dTTP + D-Glucose 1-phosphate + H+ => dTDP-glucose(2-) + Diphosphate in the cytosol. Glucose-1-Phosphate Thymidylyltransferase (EC 2.7.7.24), encoded by g.3133.peg.4144.
- dTDP-glucose(2-) => dTDP-4-dehydro-6-deoxy-alpha-D-glucose(2-) + H2O in the cytosol. DTDPglucose 4, 6-Dehydratase (EC 4.2.1.46), encoded by g.3133.peg.4013 or g.3133.peg.3682.
Subsystem: Nucleotide sugar metabolism

- L-Glutamyl-tRNA(Glu) + H+ + NADPH => L-Glutamate 1-semialdehyde + NADP+ + tRNA (Glu) in the cytosol. glutamyl-tRNA reductase (EC 1.2.1.70), encoded by g.3133.peg.853.
- ATP + L-glutamate(1-) + tRNA (Glu) => AMP + L-Glutamyl-tRNA(Glu) + Diphosphate in the cytosol. Glutamyl-tRNA synthetase (EC 6.1.1, 6.1.1.17, 6.1.1.24), encoded by g.3133.peg.171.
Subsystem: tRNA Charging

- CO2 + H2O <=> H+ + Bicarbonate in the cytosol. Carboxylic Acid Dissociation, encoded by g.3133.peg.3623 or g.3133.peg.2719 or g.3133.peg.2867.
- Hydrogen peroxide + methanol => formaldehyde + 2 H2O in the cytosol. Peroxidase (Multiple Substrates) (EC 1.11.1.21, 1.11.1.6, 1.11.1.7), encoded by g.3133.peg.935 or g.3133.peg.3987 or g.3133.peg.885.
Subsystem: Miscellaneous

- CoA + H+ + Hydroxymethylglutaryl-CoA <=> Acetoacetyl-CoA + Acetyl-CoA + H2O in the cytosol. Hydroxymethylglutaryl CoA synthase (EC 2.3.3.10), encoded by g.3133.peg.1883.
- Isopentenyl diphosphate <=> Dimethylallyl diphosphate in the cytosol. Isopentenyl-Diphosphate D-Isomerase (EC 5.3.3.2), encoded by g.3133.peg.1864.
Subsystem: Squalene and cholesterol synthesis

- CTP + 3-Deoxy-D-manno-2-octulosonate => CMP-3-deoxy-D-manno-octulosonate + Diphosphate in the cytosol. 3-deoxy-manno-octulosonate cytidylyltransferase (EC 2.7.7.38), encoded by g.3133.peg.1841.
- dTDP-4-dehydro-6-deoxy-L-mannose(2-) + H+ + NADPH <=> dTDP-L-rhamnose + NADP+ in the cytosol. dTDP-4-dehydrorhamnose reductase, reversible, encoded by g.3133.peg.4045 or g.3133.peg.4045.
Subsystem: Lipopolysaccharide biosynthesis

- L-cysteate(1-) + H+ => CO2 + Taurine in the cytosol. 3-Sulfoalanine Carboxy-Lyase (EC 4.1.1.15, 4.1.1.29), encoded by g.3133.peg.3536 or g.3133.peg.1673.
Subsystem: Taurine and hypotaurine metabolism

- GT1b + H2O => N-acetylneuraminate + GD1b in the cytosol. Sialidase, Cytosol (Neu2), encoded by g.3133.peg.2255 or g.3133.peg.511.
Subsystem: O-Glycan degradation

- 2-Methylnaphthalene + Fumarate => Naphthyl-2-methyl-succinic acid in the cytosol. Spore photoproduct lyase (EC 4.1.99.-), encoded by g.3133.peg.1846.
- Naphthyl-2-methyl-succinic acid + Succinyl-CoA <=> Naphthyl-2-methyl-succinyl-CoA + Succinate in the cytosol. Acetyl-CoA:acetoacetyl-CoA transferase, alpha subunit (EC 2.8.3.8), encoded by g.3133.peg.1702 and g.3133.peg.1222.
Subsystem: Naphthalene degradation

- NAD+ + All-trans-Retinol <=> H+ + NADH + All-trans-Retinal in the cytosol. Retinol Dehydrogenase (All-Trans) (EC 1.1.1.1, 1.1.1.105), encoded by g.3133.peg.2714 or g.3133.peg.3705.
Subsystem: Vitamin A metabolism

- choloyl-CoA(4-) + H2O => Cholate + CoA + H+ in the cytosol. Palmitoyl Coenzyme A Hydrolase, encoded by g.3133.peg.2062 or g.3133.peg.2211.
- NAD+ + 5beta-cholestane-3alpha,7alpha,26-triol <=> H+ + NADH + 3alpha,7alpha-dihydroxy-5beta-cholestan-26-al in the cytosol. Alcohol Dehydrogenase Bile Acid Biosynthesis, encoded by g.3133.peg.3705 or g.3133.peg.2714.
Subsystem: Bile acid synthesis

- ATP + Lipoate <=> lipoyl-AMP(1-) + Diphosphate in the cytosol. RE1944 (EC 2.7.7.63, 6.3.1.20), encoded by g.3133.peg.567 or g.3133.peg.2990.
Subsystem: Lipoate metabolism

- H2O + Sedoheptulose 1,7-bisphosphate => phosphate + Sedoheptulose 7-phosphate in the cytosol. Sedoheptulose 1,7-bisphosphate 1-phosphohydrolase, encoded by g.3133.peg.3620.
Subsystem: Carbon fixation in photosynthetic organisms

- Isochorismate => pyruvate + Salicylic acid, o-Hydroxybenzoic acid in the cytosol. Isochorismate pyruvate-lyase (salicylate-forming), encoded by g.3133.peg.1846.
Subsystem: Biosynthesis of siderophore group nonribosomal peptides

- Selenohomocysteine + L-serine => H2O + Selenocystathionine in the cytosol. Selanocystathionine Beta-Synthase (EC 4.2.1.22), encoded by g.3133.peg.83.
Subsystem: Selenoamino acid metabolism

- N-[(R)-pantothenoyl]-L-cysteinate + ATP <=> N-((R)-4-Phosphopantothenoyl)-L-cysteine + ADP + H+ in the cytosol. ATP:Pantothenate 4-Phosphotransferase (EC 2.7.1.33), encoded by g.3133.peg.233.
Subsystem: CoA catabolism